One subsystem of Path2Models BMID000000141121, a genome-scale metabolic model of Klebsiella variicola (strain At-22): 6 reactions and 9 genes.
The model assigns no subsystems; reactions are grouped by the KEGG pathway of their KEGG reaction, so a group may be only a fragment of its pathway. Arrows are two-way because the pipeline did not curate directions.

1. reduced ferredoxin:acetylene oxidoreductase (ATP-hydrolysing), EC 1.18.6.1
   2 H(+) + reduced ferredoxin + H2O + ATP + acetylene ⇌ oxidized ferredoxin + ADP + phosphate + ethene  (intracellular)
   Genes: Kvar_1592 or Kvar_1601 or Kvar_1602 or Kvar_1603

2. trans-3-Chloro-2-propene-1-ol:NAD+ oxidoreductase, EC 1.1.1.1
   H(+) + NADH(2-) + trans-3-Chloroallyl aldehyde ⇌ 3-chloroprop-2-en-1-ol + NAD(+)  (intracellular)
   Genes: Kvar_1983 or Kvar_2351 or Kvar_2451

3. cis-3-chloro-2-propene-1-ol:NAD+ oxidoreductase, EC 1.1.1.1
   H(+) + NADH(2-) + cis-3-Chloroallyl aldehyde ⇌ cis-3-chloroprop-2-en-1-ol + NAD(+)  (intracellular)
   Genes: Kvar_1983 or Kvar_2351 or Kvar_2451

4. Chloroacetaldehyde:NAD+ oxidoreductase, EC 1.2.1.-, 1.2.1.3
   2 H(+) + NADH(2-) + chloroacetate ⇌ chloroacetaldehyde + H2O + NAD(+)  (intracellular)
   Genes: Kvar_1079 or MetaCyc_GHXG_4594_MONOMER

5. R05237, EC 1.2.1.3
   H2O + trans-3-Chloroallyl aldehyde ⇌ 2 H(+) + 3-chloroacrylate  (intracellular)
   Genes: Kvar_1079

6. R05238, EC 1.2.1.3
   H2O + cis-3-Chloroallyl aldehyde ⇌ 2 H(+) + cis-3-Chloroacrylic acid  (intracellular)
   Genes: Kvar_1079

Subsystem: Chloroalkane and chloroalkene degradation